One subsystem of iKS1317 (SysBioChalmers/Sco-GEM), a genome-scale metabolic model of Streptomyces coelicolor A3(2): 5 reactions and 4 genes.
The model file names no subsystems; reactions are grouped by the subsystem or pathway that their identifiers have in BiGG, VMH, KEGG or MetaCyc, so a group may be only a fragment of its pathway.

1. acyl-carrier-protein phosphodiesterase, EC 3.1.4.14
   acyl carrier protein + H2O => apoprotein + H+ + Pantetheine 4'-phosphate  (cytoplasm)
   Genes: SCJ4.27 [SCO0046]

2. GTP:2-phospho-L-lactate guanylyltransferase, EC 2.7.7.68
   (2S)-2-Phospholactate + GTP + 2 H+ <=> (2S)-Lactyl-2-diphospho-5'-guanosine + Diphosphate  (cytoplasm)
   Genes: SC7A1.01c [SCO5557a]

3. (2S)-lactyl-2-diphospho-5'-guanosine:7,8-didemethyl-8-hydroxy-5-deazariboflavin lactylphosphotransferase, EC 2.7.8.28
   7,8-Didemethyl-8-hydroxy-5-deazariboflavin + (2S)-Lactyl-2-diphospho-5'-guanosine <=> Coenzyme F420-0 + GMP + 2 H+  (cytoplasm)
   Genes: SCE34.17 [SCO3036]

4. L-glutamate:coenzyme F420-0 ligase (GDP-forming), EC 6.3.2.31
   Coenzyme F420-0 + L-Glutamate + GTP <=> Coenzyme F420-1 + GDP + Phosphate  (cytoplasm)
   Genes: SCE34.18 [SCO3037]

5. L-glutamate:coenzyme F420-1 ligase (GDP-forming), EC 6.3.2.34
   Coenzyme F420-1 + L-Glutamate + GTP <=> Coenzyme F420 + GDP + Phosphate  (cytoplasm)
   Genes: SCE34.18 [SCO3037]

Genes: SCJ4.27, SCE34.18, SCE34.17, SC7A1.01c

Subsystem: Vitamins & Cofactor Biosynthesis